One subsystem of Dethiosulfovibrio_0 (cgj-tang/MAMBO_MCMC_run), a genome-scale metabolic model of Dethiosulfovibrio peptidovorans DSM 11002: 24 reactions and 25 genes.
The model file names no subsystems; reactions are grouped by the subsystem or pathway that their identifiers have in BiGG, VMH, KEGG or MetaCyc, so a group may be only a fragment of its pathway.

- H2O + H+ + Creatinine <-> NH3 + N-Methylhydantoin in the cytosol_0. Creatinine iminohydrolase (EC 3.5.4.1, 3.5.4.21), encoded by fig|469381.5.peg.839.
- NH3 + 2,5-Dioxopentanoate -> H2O + H+ + 1-Pyrroline-4-hydroxy-2-carboxylate in the cytosol_0. 1-Pyrroline-4-hydroxy-2-carboxylate aminohydrolase (decyclizing) (EC 3.5.4.22), encoded by fig|469381.5.peg.837.
- H2O + NADP + gamma-glutamyl-gamma-butyraldehyde -> NADPH + 2 H+ + gamma-Glutamyl-GABA in the cytosol_0. gamma-glutamyl-gamma aminobutyric acid dehydrogenase (EC 1.2.1.-), encoded by fig|469381.5.peg.1937.
- H2O + L-Arginine -> NH3 + Citrulline in the cytosol_0. L-Arginine iminohydrolase (EC 3.5.3.6), encoded by (fig|469381.5.peg.1042) or (fig|469381.5.peg.1042).
- 2-Oxoglutarate + N-Acetylornithine <-> L-Glutamate + 2-Acetamido-5-oxopentanoate in the cytosol_0. N2-Acetyl-L-ornithine:2-oxoglutarate aminotransferase (EC 2.6.1.11), encoded by (fig|469381.5.peg.1200) or (fig|469381.5.peg.1591).
- 2-Oxoglutarate + N2-Succinyl-L-ornithine <-> L-Glutamate + N-Succinyl-L-glutamate 5-semialdehyde in the cytosol_0. N2-succinyl-L-ornithine:2-oxoglutarate 5-aminotransferase (EC 2.6.1.13, 2.6.1.81), encoded by fig|469381.5.peg.1591.
- ATP + L-Glutamate <-> ADP + L-Glutamyl 5-phosphate in the cytosol_0. ATP:L-glutamate 5-phosphotransferase (EC 2.7.2.11), encoded by fig|469381.5.peg.1049.
- NADPH + H+ + L-Glutamyl 5-phosphate -> NADP + Phosphate + L-Glutamate5-semialdehyde in the cytosol_0. L glutamate 5 semialdehyde NADP 5 oxidoreductase phosphorylating (EC 1.2.1.41), encoded by fig|469381.5.peg.1050.
- L-Glutamate5-semialdehyde -> H2O + H+ + 1-Pyrroline-5-carboxylate in the cytosol_0. L-glutamate 5-semialdehyde dehydratase (spontaneous), encoded by unknown gene.
- NADP + L-Proline <-> NADPH + 2 H+ + 1-Pyrroline-5-carboxylate in the cytosol_0. L-Proline:NADP+ 5-oxidoreductase (EC 1.5.1.2), encoded by fig|469381.5.peg.976.
- NAD + L-Proline <-> NADH + 2 H+ + 1-Pyrroline-5-carboxylate in the cytosol_0. L-Proline:NAD+ 5-oxidoreductase (EC 1.5.1.2), encoded by fig|469381.5.peg.976.
- 2-Oxoglutarate + Ornithine <-> L-Glutamate + L-Glutamate5-semialdehyde in the cytosol_0. L-Ornithine:2-oxo-acid aminotransferase (EC 2.6.1.13), encoded by fig|469381.5.peg.1591.
- H2O + 4-Guanidinobutanamide -> NH3 + 4-Guanidinobutanoate in the cytosol_0. 4-Guanidinobutanamide amidohydrolase (EC 3.5.1.4), encoded by fig|469381.5.peg.2266.
- L-Arginine + GABA <-> Ornithine + 4-Guanidinobutanoate in the cytosol_0. L Arginine 4 aminobutanoate amidinotransferase (EC 2.1.4.1), encoded by fig|469381.5.peg.1069.
- Ornithine + H+ -> CO2 + Putrescine in the cytosol_0. L ornithine carboxy lyase putrescine forming (EC 4.1.1.17), encoded by fig|469381.5.peg.1044.
- H2O + N-Acetylornithine <-> Acetate + Ornithine in the cytosol_0. N2-Acetyl-L-ornithine amidohydrolase (EC 3.5.1.14, 3.5.1.16), encoded by ((fig|469381.5.peg.2089) or (fig|469381.5.peg.1169) or (fig|469381.5.peg.1966) or (fig|469381.5.peg.2096)) or (fig|469381.5.peg.1183) or (fig|469381.5.peg.1912).
- Ornithine + Carbamoylphosphate -> Phosphate + H+ + Citrulline in the cytosol_0. Carbamoyl-phosphate:L-ornithine carbamoyltransferase (EC 2.1.3.3), encoded by (fig|469381.5.peg.2088) or (fig|469381.5.peg.905).
- ATP + N-Acetyl-L-glutamate <-> ADP + n-acetylglutamyl-phosphate in the cytosol_0. ATP:N-acetyl-L-glutamate 5-phosphotransferase (EC 2.7.2.8), encoded by (fig|469381.5.peg.1590) or (fig|469381.5.peg.1590).
- NADPH + H+ + n-acetylglutamyl-phosphate -> NADP + Phosphate + 2-Acetamido-5-oxopentanoate in the cytosol_0. N acetyl L glutamate 5 semialdehyde NADP 5 oxidoreductase phosphrylating (EC 1.2.1.38), encoded by fig|469381.5.peg.1589.
- Carbamoylphosphate + N-Acetylornithine -> Phosphate + H+ + N-Acetyl-L-citrulline in the cytosol_0. carbamoyl-phosphate:N2-acetyl-L-ornithine carbamoyltransferase (EC 2.1.3.9), encoded by fig|469381.5.peg.76.
- H2O + NAD + 4-Aminobutanal -> NADH + 2 H+ + GABA in the cytosol_0. 4-aminobutanal:NAD+ 1-oxidoreductase (EC 1.2.1.-, 1.2.1.19, 1.2.1.3), encoded by fig|469381.5.peg.1937.
- H2O + NAD + gamma-glutamyl-gamma-butyraldehyde -> NADH + 2 H+ + gamma-Glutamyl-GABA in the cytosol_0. rxn05126 (EC 1.2.1.-), encoded by fig|469381.5.peg.1937.
- 2 H2O + 2 H+ + N2-Succinyl-L-arginine -> CO2 + 2 NH3 + N2-Succinyl-L-ornithine in the cytosol_0. N2-succinyl-L-arginine iminohydrolase (decarboxylating) (EC 2.6.1.69, 3.5.3.23), encoded by fig|469381.5.peg.1042.
- H2O + 3 H+ + Allophanate -> 2 CO2 + 2 NH3 in the cytosol_0. Urea-1-carboxylate amidohydrolase (EC 3.5.1.54), encoded by (fig|469381.5.peg.1294) and (fig|469381.5.peg.1293).

Subsystem: Arginine and proline metabolism